JX_bin_12_pep (JianfengLiu1/Biohydrogen_GEMs_iMeta): Pyruvate metabolism
Organism: an organism or community that the file does not name
9 reactions and 5 genes.
The model file names no subsystems; reactions are grouped by the subsystem or pathway that their identifiers have in BiGG, VMH, KEGG or MetaCyc, so a group may be only a fragment of its pathway.

1. Sodium transport out via ABC system (NAabcO), EC 3.6.3.15, 3.6.3.7
   ATP [cytosol] + H2O [cytosol] + Sodium [cytosol] → ADP [cytosol] + H+ [cytosol] + Sodium [extracellular space] + Phosphate [cytosol]
   Genes: JX_bin_12_GM000564

2. Oxaloacetate decarboxylase (OAADC), EC 1.1.1.38, 1.1.1.40, 4.1.1.3
   H+ + Oxaloacetate → CO2 + Pyruvate  (cytosol)
   Genes: JX_bin_12_GM001438

3. Oxaloacetate decarboxylase sodium pump (OAADCS)
   H+ [cytosol] + 2 Sodium [cytosol] + Oxaloacetate [cytosol] → CO2 [cytosol] + 2 Sodium [periplasm] + Pyruvate [cytosol]
   Genes: JX_bin_12_GM001438

4. AADa
   Acetyl-adenylate + CoA ⇌ Acetyl-CoA + AMP  (cytosol)
   Genes: JX_bin_12_GM000990

5. AADb
   Acetate + ATP ⇌ Acetyl-adenylate + Diphosphate  (cytosol)
   Genes: JX_bin_12_GM000990

6. Acetyl-CoA synthetase (ACS), EC 6.2.1.1
   Acetate + ATP + CoA → Acetyl-CoA + AMP + Diphosphate  (cytosol)
   Genes: JX_bin_12_GM000848 or JX_bin_12_GM000990

7. GLYCS_I
   Reduced glutathione + Methylglyoxal → (R)-S-Lactoylglutathione  (cytosol)
   Genes: JX_bin_12_GM000062

8. GLYCS_II
   H2O + (R)-S-Lactoylglutathione → Reduced glutathione + H+ + L-Lactate  (cytosol)

9. LO, EC 1.13.12.4
   L-Lactate + O2 → Acetate + CO2 + H2O  (cytosol)